AGORA2 Escherichia coli 2846750: Bile acid metabolism
Organism: Escherichia coli 2846750
6 reactions and 2 genes.

reaction | equation | compartment | EC | gene rule | PMID
7AHSDH: 7-alpha-hydroxysteroid dehydrogenase | Cholate + NAD+ <=> 3alpha,12alpha-Dihydroxy-7-oxo-5beta-cholanate + H+ + NADH | cytosol | - | - | -
7AHSDHepp: 7-alpha hydroxysteroid dehydrogenase, NAD+ dependent, cholate specific, periplasmatic | Cholate [periplasm] + NAD+ [cytosol] <=> 3alpha,12alpha-Dihydroxy-7-oxo-5beta-cholanate [periplasm] + H+ [cytosol] + NADH [cytosol] | several | - | - | -
CDCA7aHSDHepp: 7-alpha hydroxysteroid dehydrogenase, NAD+ dependent, chenodeoxycholate specific, periplasmatic | chenodeoxycholate [periplasm] + NAD+ [cytosol] <=> 7-Dehydrochenodeoxycholate [periplasm] + H+ [cytosol] + NADH [cytosol] | several | - | - | -
GDCABSHepp: Glycodeoxycholate hydrolysis by bile salt hydrolase (EC 3.5.1.24), periplasmatic | Glycodeoxycholic Acid + H2O => deoxycholic acid + Glycine + H+ | periplasm | - | - | -
HC01459OR: rxn03289 | 3alpha,7alpha,12alpha,24-Tetrahydroxy-5beta-cholestanoyl-CoA + NAD+ <=> 3alpha,7alpha,12alpha-trihydroxy-24-oxo-5beta-cholestan-26-oyl-CoA(4-) + H+ + NADH | cytosol | - | EC2846750_RS12510 or EC2846750_RS21070 | -
TDCABSHepp: Taurodeoxycholate hydrolysis by bile salt hydrolase (EC 3.5.1.24), periplasmatic | H2O + Taurodeoxycholic acid => deoxycholic acid + Taurine | periplasm | - | - | -

Genes: EC2846750_RS12510, EC2846750_RS21070